AGORA2 Lactobacillus reuteri CF48 3A: Pyrimidine catabolism
Organism: Lactobacillus reuteri CF48 3A
13 reactions and 6 genes.
Reactions are grouped by the subsystem they have in other AGORA2 strains.

- cytosine + H2O + H+ → Ammonium + uracil in the cytoplasm. Cytosine Deaminase (EC 3.5.4.1), encoded by 525341.3.peg.1041.
- 5,6-dihydrouracil + NADP+ ⇌ H+ + NADPH + uracil in the cytoplasm. Dihydrouracil Dehydrogenase (NADP) (EC 1.3.1.2), encoded by 525341.3.peg.747.
- phosphate + Uridine ⇌ alpha-D-Ribose 1-phosphate + uracil in the cytoplasm. Pyrimidine-Nucleoside Phosphorylase (Uracil) (EC 2.4.2.2, 2.4.2.3), encoded by 525341.3.peg.313.
- cytosine + alpha-D-Ribose 1-phosphate ⇌ Cytidine + phosphate in the cytoplasm. pyrimidine nucleoside phosphorylase cytosine (EC 2.4.2.2), encoded by 525341.3.peg.313.
- dCMP + H2O + H+ → dUMP + Ammonium in the cytoplasm. dCMP deaminase irreversible, encoded by 525341.3.peg.1016.
- dUMP + H2O → Deoxyuridine + phosphate in the cytoplasm. 5-Nucleotidase (dUMP) (EC 3.1.3.5, 3.1.3.89), encoded by 525341.3.peg.1761.
- 5,6-dihydrothymine + NADP+ ⇌ H+ + NADPH + Thymine in the cytoplasm. Dihydrothymin Dehydrogenase (NADP) (EC 1.3.1.2), encoded by 525341.3.peg.747.
- dUTP + H2O → dUMP + H+ + Diphosphate in the cytoplasm. DUTP Diphosphatase (EC 3.6.1.-, 3.6.1.23, 3.6.1.9), encoded by 525341.3.peg.426.
- 5-Methylcytosine + H2O + H+ → Ammonium + Thymine in the cytoplasm. 5-Methylcytosine aminohydrolase (EC 3.5.4.1), encoded by 525341.3.peg.1041.
- H2O + UMP → phosphate + Uridine in the cytoplasm. 5-Nucleotidase (UMP) (EC 3.1.3.5), encoded by 525341.3.peg.1761.
- dCMP + H2O → Deoxycytidine + phosphate in the cytoplasm. 5-Nucleotidase (dCMP) (EC 3.1.3.5, 3.1.3.89), encoded by 525341.3.peg.1761.
- CMP + H2O → Cytidine + phosphate in the cytoplasm. 5-Nucleotidase (CMP) (EC 3.1.3.5, 3.1.3.91), encoded by 525341.3.peg.1761.
- dTMP + H2O → phosphate + Thymidine in the cytoplasm. 5-Nucleotidase (dTMP) (EC 3.1.3.35, 3.1.3.5, 3.1.3.89), encoded by 525341.3.peg.1761.